A KEGG organism pathway
Organism: Cutibacterium acnes SK137 (Prokaryotes > Bacteria > Actinomycetota > Cutibacterium)
Genes are placed on KEGG's reference pathway by orthology. The organism may not use every step.

Reaction sequence 1 (genes listed for only part of it)
Step 1: Pyruvate => (S)-2-Acetolactate. (S)-2-Acetolactate + CO2 <=> 2 Pyruvate (R00226, EC 2.2.1.6). Catalysed by acetolactate synthase I/III small subunit: HMPREF0675_4421.
Step 2: (S)-2-Acetolactate <=> 3-Hydroxy-3-methyl-2-oxobutanoic acid (R05071, EC 1.1.1.86). Catalysed by ketol-acid reductoisomerase: ilvC (HMPREF0675_4420).
Step 3: 3-Hydroxy-3-methyl-2-oxobutanoic acid <=> (R)-2,3-Dihydroxy-3-methylbutanoate. (R)-2,3-Dihydroxy-3-methylbutanoate + NADP+ <=> 3-Hydroxy-3-methyl-2-oxobutanoic acid + NADPH + H+ (R04440, EC 1.1.1.86). Catalysed by ketol-acid reductoisomerase: ilvC.
  Alternative to steps 2-3: (S)-2-Acetolactate => (R)-2,3-Dihydroxy-3-methylbutanoate. (R)-2,3-Dihydroxy-3-methylbutanoate + NADP+ <=> (S)-2-Acetolactate + NADPH + H+ (R04439, EC 1.1.1.86). Catalysed by ketol-acid reductoisomerase: ilvC.
Step 4: (R)-2,3-Dihydroxy-3-methylbutanoate => 3-Methyl-2-oxobutanoic acid. Reaction R04441. No gene is listed for this step.
Step 5: 3-Methyl-2-oxobutanoic acid => L-Valine. L-Valine + 2-Oxoglutarate <=> 3-Methyl-2-oxobutanoic acid + L-Glutamate (R01214, EC 2.6.1.42). Catalysed by branched-chain amino acid aminotransferase: ilvE (HMPREF0675_4416).
Step 6: New starting compound: 2-Oxobutanoate => (S)-2-Aceto-2-hydroxybutanoate. Pyruvate + 2-Oxobutanoate <=> (S)-2-Aceto-2-hydroxybutanoate + CO2 (R08648, EC 2.2.1.6). Catalysed by acetolactate synthase I/III small subunit: HMPREF0675_4421.
Step 7: (S)-2-Aceto-2-hydroxybutanoate <=> (R)-3-Hydroxy-3-methyl-2-oxopentanoate (R05069, EC 1.1.1.86). Catalysed by ketol-acid reductoisomerase: ilvC.
Step 8: (R)-3-Hydroxy-3-methyl-2-oxopentanoate <=> (R)-2,3-Dihydroxy-3-methylpentanoate. (R)-2,3-Dihydroxy-3-methylpentanoate + NADP+ <=> (R)-3-Hydroxy-3-methyl-2-oxopentanoate + NADPH + H+ (R05068, EC 1.1.1.86). Catalysed by ketol-acid reductoisomerase: ilvC.
Step 9: (R)-2,3-Dihydroxy-3-methylpentanoate => (S)-3-Methyl-2-oxopentanoic acid. Reaction R05070. No gene is listed for this step.
Step 10: (S)-3-Methyl-2-oxopentanoic acid => L-Isoleucine. L-Isoleucine + 2-Oxoglutarate <=> (S)-3-Methyl-2-oxopentanoic acid + L-Glutamate (R02199, EC 2.6.1.42). Catalysed by branched-chain amino acid aminotransferase: ilvE.

Reaction sequence 2
Step 1: 3-Methyl-2-oxobutanoic acid + Acetyl-CoA => alpha-Isopropylmalate. alpha-Isopropylmalate + CoA <=> Acetyl-CoA + 3-Methyl-2-oxobutanoic acid + H2O (R01213, EC 2.3.3.13). Catalysed by 2-isopropylmalate synthase: leuA (HMPREF0675_3997).
Step 2: alpha-Isopropylmalate <=> (2R,3S)-3-Isopropylmalate. alpha-Isopropylmalate <=> 2-Isopropylmaleate + H2O (R03968, EC 4.2.1.33). Catalysed by 3-isopropylmalate/(R)-2-methylmalate dehydratase small subunit: HMPREF0675_4407. Then: (2R,3S)-3-Isopropylmalate <=> 2-Isopropylmaleate + H2O (R04001, EC 4.2.1.33). Catalysed by 3-isopropylmalate/(R)-2-methylmalate dehydratase small subunit: HMPREF0675_4407.
Step 3: (2R,3S)-3-Isopropylmalate => 4-Methyl-2-oxopentanoate. (2R,3S)-3-Isopropylmalate + NAD+ <=> (2S)-2-Isopropyl-3-oxosuccinate + NADH + H+ (R04426, EC 1.1.1.85). Catalysed by 3-isopropylmalate dehydrogenase: HMPREF0675_4418. Then: 4-Methyl-2-oxopentanoate + CO2 <=> (2S)-2-Isopropyl-3-oxosuccinate (R01652). Non-enzymatic.

Further reactions
  (R)-2-Methylmalate => 2-Methylmaleate. (R)-2-Methylmalate <=> 2-Methylmaleate + H2O (R03896, EC 4.2.1.35). Catalysed by 3-isopropylmalate/(R)-2-methylmalate dehydratase small subunit: HMPREF0675_4407.
  2-Methylmaleate => D-erythro-3-Methylmalate. 2-Methylmaleate + H2O <=> D-erythro-3-Methylmalate (R03898, EC 4.2.1.35). Catalysed by 3-isopropylmalate/(R)-2-methylmalate dehydratase small subunit: HMPREF0675_4407.
  D-erythro-3-Methylmalate => 2-Oxobutanoate. 2-Oxobutanoate + CO2 + NADH + H+ <=> D-erythro-3-Methylmalate + NAD+ (R00994, EC 1.1.1.85). Catalysed by 3-isopropylmalate dehydrogenase: HMPREF0675_4418.
  L-Leucine <=> 4-Methyl-2-oxopentanoate. L-Leucine + 2-Oxoglutarate <=> 4-Methyl-2-oxopentanoate + L-Glutamate (R01090, EC 2.6.1.42). Catalysed by branched-chain amino acid aminotransferase: ilvE.

The pathway described above: Valine, leucine and isoleucine biosynthesis - Cutibacterium acnes SK137
KEGG pathway pak00290
Class: Metabolism > Amino acid metabolism
